Valine, leucine and isoleucine degradation in Streptococcus gallolyticus (strain UCN34)
Subsystem of Path2Models BMID000000142042, a genome-scale metabolic model of Streptococcus gallolyticus (strain UCN34). It holds 11 reactions and 7 genes.
The model assigns no subsystems; reactions are grouped by the KEGG pathway of their KEGG reaction, so a group may be only a fragment of its pathway. Arrows are two-way because the pipeline did not curate directions.

- H(+) + CoA + (3S)-3-hydroxy-3-methylglutaryl-CoA(5-) ⇌ acetoacetyl-CoA(4-) + H2O + acetyl-CoA(4-) in the intracellular. acetyl-CoA:acetoacetyl-CoA C-acetyltransferase (thioester-hydrolysing, carboxymethyl-forming) (EC 2.3.3.10, 4.1.3.5), encoded by GALLO_1259. KEGG R01978.
- H2O + L-isoleucine zwitterion + dioxygen ⇌ NH4(+) + hydrogen peroxide + (S)-3-methyl-2-oxovalerate in the intracellular. L-Isoleucine:oxygen oxidoreductase (deaminating) (EC 1.4.3.2), encoded by GALLO_0979. KEGG R02197.
- 2-oxoglutarate + L-isoleucine zwitterion ⇌ (S)-3-methyl-2-oxovalerate + L-glutamate in the intracellular. L-Isoleucine:2-oxoglutarate aminotransferase (EC 2.6.1.42, 2.6.1.67), encoded by GALLO_0979. KEGG R02199.
- 2 H(+) + (S)-3-methyl-2-oxovalerate + Thiamine diphosphate ⇌ CO(2) + 2-Methyl-1-hydroxybutyl-TPP in the intracellular. R07603 (EC 1.2.4.4), encoded by GALLO_0870. KEGG R07603.
- H(+) + [Dihydrolipoyllysine-residue (2-methylpropanoyl)transferase] S-(2-methylbutanoyl)dihydrolipoyllysine + Thiamine diphosphate ⇌ 2-Methyl-1-hydroxybutyl-TPP + Enzyme N6-(lipoyl)lysine in the intracellular. R07604 (EC 1.2.4.4), encoded by GALLO_0870. KEGG R07604.
- H(+) + NADH(2-) + Enzyme N6-(lipoyl)lysine ⇌ dihydrolipoylprotein + NAD(+) in the intracellular. enzyme N6-(dihydrolipoyl)lysine:NAD+ oxidoreductase (EC 1.8.1.4), encoded by GALLO_0870 or GALLO_0867 or GALLO_0868 or GALLO_0869. KEGG R07618.
- dihydrolipoylprotein + 2-methylbutanoyl-CoA ⇌ CoA + [Dihydrolipoyllysine-residue (2-methylpropanoyl)transferase] S-(2-methylbutanoyl)dihydrolipoyllysine in the intracellular. (S)-2-methylbutanoyl-CoA:enzyme N6-(dihydrolipoyl)lysine S-(2-methylbutanoyl)transferase (EC 2.3.1.168), encoded by GALLO_0870. KEGG R03174.
- H(+) + NADH(2-) + NH4(+) + 4-methyl-2-oxopentanoate ⇌ L-leucine zwitterion + H2O + NAD(+) in the intracellular. L-leucine:NAD+ oxidoreductase (deaminating) (EC 1.4.1.9), encoded by GALLO_0979. KEGG R01088.
- 4-methyl-2-oxopentanoate + L-glutamate ⇌ L-leucine zwitterion + 2-oxoglutarate in the intracellular. L-Leucine:2-oxoglutarate aminotransferase (EC 2.6.1.42, 2.6.1.6, 2.6.1.67), encoded by GALLO_0979. KEGG R01090.
- 3-methyl-2-oxobutanoate + L-glutamate ⇌ L-valine zwitterion + 2-oxoglutarate in the intracellular. L-Valine:2-oxoglutarate aminotransferase (EC 2.6.1.42, 2.6.1.6), encoded by GALLO_0979 or GALLO_1877. KEGG R01214.
- H(+) + NADH(2-) + NH4(+) + 3-methyl-2-oxobutanoate ⇌ L-valine zwitterion + H2O + NAD(+) in the intracellular. L-Valine:NAD+ oxidoreductase(deaminating) (EC 1.4.1.23, 1.4.1.9), encoded by GALLO_0979 or GALLO_1877. KEGG R01434.

Genes: GALLO_0870, GALLO_0867, GALLO_0868, GALLO_0869, GALLO_1259, GALLO_0979, GALLO_1877